Tetrahydrobiopterin metabolism in Helicobacter pylori Hp P 41
Subsystem of AGORA2 Helicobacter pylori Hp P 41, a genome-scale metabolic model of Helicobacter pylori Hp P 41, version 2.01. It holds 3 reactions and 3 genes.
Reactions are grouped by the subsystem they have in other AGORA2 strains.

1. 6, 7-Dihydropteridine Reductase, EC 1.5.1.34
   6,7-dihydrobiopterin + H+ + NADH => NAD+ + 5,6,7,8-tetrahydrobiopterin  (cytoplasm)
   Genes: AYS13_RS05705 or AYS13_RS04660

2. GTP Cyclohydrolase I, EC 3.5.4.16
   GTP + H2O => 7,8-dihydroneopterin 3-triphosphate(4-) + Formate + H+  (cytoplasm)
   Genes: 992088.3.1163_1.peg

3. NADPH:6, 7-Dihydropteridine Oxidoreductase Ec:1.5.1.34
   6,7-dihydrobiopterin + H+ + NADPH => NADP+ + 5,6,7,8-tetrahydrobiopterin  (cytoplasm)
   Genes: AYS13_RS05705 or AYS13_RS04660